Glyoxylate and dicarboxylate metabolism in Berryella intestinalis
Subsystem of 1531429.0 (lanl/friendlyNets), a genome-scale metabolic model of Berryella intestinalis. It holds 4 reactions and 10 genes.
The model file names no subsystems; reactions are grouped by the subsystem or pathway that their identifiers have in BiGG, VMH, KEGG or MetaCyc, so a group may be only a fragment of its pathway.

1. (R,R)-tartrate hydro-lyase (oxaloacetate-forming), EC 4.2.1.32
   Tartrate => H2O + Oxaloacetate  (cytosol)
   Genes: AJC11685.1 or AJC11686.1

2. 2-Phosphoglycolate phosphohydrolase, EC 3.1.3.18
   2-Phosphoglycolate + H2O => Glycolate + Phosphate  (cytosol)
   Genes: AJC12725.1

3. 10-Formyltetrahydrofolate amidohydrolase, EC 3.5.1.10
   H2O + 10-Formyltetrahydrofolate => Formate + H+ + Tetrahydrofolate  (cytosol)

4. Formate:NAD+ oxidoreductase, EC 1.17.1.9, 1.2.1.2
   NAD + Formate => NADH + CO2  (cytosol)
   Genes: AJC12336.1 or AJC12209.1 or AJC12206.1 or AJC12207.1 or AJC12210.1 or AJC12211.1 or AJC12208.1